One subsystem of KBase model GCF_000007865.1, a genome-scale metabolic model of Mycobacterium avium subsp. paratuberculosis K-10: 10 reactions and 11 genes.
The model file names no subsystems; reactions are grouped by the subsystem or pathway that their identifiers have in BiGG, VMH, KEGG or MetaCyc, so a group may be only a fragment of its pathway.

1. 2-phenylacetamide amidohydrolase, EC 3.5.1.4
   H2O + H+ + 2-Phenylacetamide ⇌ NH3 + PACT  (cytosol)
   Genes: MAP_RS20375
   KEGG R02540

2. 3-(2-hydroxyphenyl)propanoate,NADH2:oxygen oxidoreductase(3-hydroxylating), EC 1.14.13.4
   NADH + O2 + H+ + Melilotate → H2O + NAD + 2,3-Dihydroxyphenylpropanoate  (cytosol)
   Genes: MAP_RS03545
   KEGG R03369

3. 2,3-dihydroxypheylpropionate 1,2-dioxygenase, EC 1.13.11.16
   O2 + 2,3-Dihydroxyphenylpropanoate → H+ + 2-Hydroxy-6-oxonona-2,4-diene-1,9-dioate  (cytosol)
   Genes: MAP_RS03550
   KEGG R04376

4. (S)-3-hydroxyacyl-CoA:NAD+ oxidoreductase, EC 1.1.1.157, 1.1.1.35
   NAD + 4 H+ + (3S)-3-Hydroxyadipyl-CoA ⇌ NADH + 3-Oxoadipyl-CoA  (cytosol)
   Genes: MAP_RS04040 and MAP_RS20320 and MAP_RS08725
   KEGG R06941

5. 4-hydroxy-2-oxopentanoate pyruvate-lyase (acetaldehyde-forming), EC 4.1.3.39
   Pyruvate + Acetaldehyde ⇌ 4-Hydroxy-2-oxovalerate  (cytosol)
   Genes: MAP_RS02720
   KEGG R00750

6. (2E)-3-(3-hydroxyphenyl)prop-2-enoate,NADH:oxygen oxidoreductase (2-hydroxylating), EC 1.14.13.127
   NADH + O2 + H+ + 3-Coumaric acid → H2O + NAD + 2,3-dihydroxicinnamic acid  (cytosol)
   Genes: MAP_RS03545
   KEGG R06787

7. 2,3-dihydroxycinnamate 1,2-dioxygenase, EC 1.13.11.16
   O2 + 2,3-dihydroxicinnamic acid → H+ + 2-Hydroxy-6-ketononatrienedioate  (cytosol)
   Genes: MAP_RS03550
   KEGG R06788

8. 2-oxopent-4-enoate hydratase, EC 4.2.1.80
   H2O + Oxopent-4-enoate → 4-Hydroxy-2-oxovalerate  (cytosol)
   Genes: MAP_RS02710
   KEGG R02601

9. 3-(3-hydroxyphenyl)propanoate,NADH:oxygen oxidoreductase (2-hydroxylating), EC 1.14.13.127
   NADH + O2 + H+ + Dihydro-3-coumaric acid → H2O + NAD + 2,3-Dihydroxyphenylpropanoate  (cytosol)
   Genes: MAP_RS03545
   KEGG R06786

10. L-Phenylalanine:2-oxoglutarate aminotransferase, EC 2.6.1.1, 2.6.1.5, 2.6.1.57
   2-Oxoglutarate + L-Phenylalanine ⇌ L-Glutamate + Phenylpyruvate  (cytosol)
   Genes: (MAP_RS06570 and MAP_RS01275) or MAP_RS21605
   KEGG R00694

Subsystem: Phenylalanine metabolism